One subsystem of Path2Models BMID000000141301, a genome-scale metabolic model of Deinococcus proteolyticus (strain ATCC 35074 / DSM 20540 / JCM 6276 / NBRC 101906 / NCIMB 13154 / VKM Ac-1939 / CCM 2703): 39 reactions and 42 genes.
The model assigns no subsystems; reactions are grouped by the KEGG pathway of their KEGG reaction, so a group may be only a fragment of its pathway. Arrows are two-way because the pipeline did not curate directions.

1. protoheme IX farnesyltransferase, EC 2.5.1.-
   H2O + heme b + Farnesyl diphosphate <=> diphosphate(3-) + ferroheme o  (intracellular)
   Genes: Deipr_1771 or MetaCyc_GCFA_1816_MONOMER

2. R07412
   ferroheme o <=> heme a  (intracellular)
   Genes: Deipr_1772

3. L-glutamate:tRNA(Glu) ligase (AMP-forming), EC 6.1.1.17, 6.1.1.24
   ATP + L-glutamate + tRNA(Glu) <=> diphosphate(3-) + AMP + L-glutamyl-tRNA(Glu)  (intracellular)
   Genes: Deipr_0825 or Deipr_1009 or MetaCyc_GCFA_1037_MONOMER

4. L-glutamate-semialdehyde: NADP+ oxidoreductase(L-glutamyl-tRNA(Glu)-forming), EC 1.2.1.70
   H(+) + NADPH + L-glutamyl-tRNA(Glu) <=> (S)-4-amino-5-oxopentanoic acid zwitterion + NADP(+) + tRNA(Glu)  (intracellular)
   Genes: Deipr_1429 or MetaCyc_GCFA_1462_MONOMER

5. (S)-4-Amino-5-oxopentanoate 4,5-aminomutase, EC 5.4.3.8
   5-aminolevulinate <=> (S)-4-amino-5-oxopentanoic acid zwitterion  (intracellular)
   Genes: Deipr_0794 or MetaCyc_GCFA_822_MONOMER

6. magnesium-protoporphyrin-IX 13-monomethyl ester,NADPH:oxygen oxidoreductase (hydroxylating), EC 1.14.13.81
   H2O + NADP(+) + 131-hydroxy-magnesium-protoporphyrin IX 13-monomethyl ester <=> H(+) + dioxygen + NADPH + magnesium-protoporphyrin IX 13-monomethyl ester  (intracellular)

7. S-adenosyl-L-methionine:magnesium-protoporphyrin-IX O-methyltransferase, EC 2.1.1.11
   S-adenosyl-L-homocysteine + magnesium-protoporphyrin IX 13-monomethyl ester <=> S-adenosyl-L-methionine + Mg-protoporphyrin  (intracellular)

8. coproporphyrinogen-III:S-adenosyl-L-methionine oxidoreductase(decarboxylating), EC 1.3.99.22
   2 CO(2) + 2 5'-deoxyadenosine + protoporphyrinogen(2-) + 2 L-methionine zwitterion <=> 2 S-adenosyl-L-methionine + coproporphyrinogen III(4-)  (intracellular)
   Genes: Deipr_0035 or MetaCyc_GCFA_37_MONOMER

9. S-adenosyl-L-methionine:precorrin-4 C11 methyltransferase, EC 2.1.1.133
   H(+) + precorrin-5(8-) + S-adenosyl-L-homocysteine <=> precorrin-4(8-) + S-adenosyl-L-methionine  (intracellular)

10. Uroporphyrinogen-III carboxy-lyase, EC 4.1.1.37
   4 H(+) + uroporphyrinogen III(8-) <=> 4 CO(2) + coproporphyrinogen III(4-)  (intracellular)
   Genes: Deipr_2132 or MetaCyc_GCFA_2189_MONOMER

11. Uroporphyrinogen I carboxy-lyase, EC 4.1.1.37
   4 H(+) + uroporphyrinogen I <=> 4 CO(2) + coproporphyrinogen I  (intracellular)
   Genes: Deipr_2132 or MetaCyc_GCFA_2189_MONOMER

12. Coproporphyrinogen:oxygen oxidoreductase(decarboxylating), EC 1.3.3.3
   2 H(+) + dioxygen + coproporphyrinogen III(4-) <=> 2 CO(2) + 2 H2O + protoporphyrinogen(2-)  (intracellular)
   Genes: Deipr_0035

13. protoporphyrinogen-IX:oxygen oxidoreductase, EC 1.3.3.4
   3 hydrogen peroxide + Protoporphyrin <=> protoporphyrinogen(2-) + 3 dioxygen  (intracellular)
   Genes: Deipr_2130 or MetaCyc_GCFA_2187_MONOMER

14. magnesium-protoporphyrin-IX 13-monomethyl ester,NADPH:oxygen oxidoreductase (hydroxylating), EC 1.14.13.81
   2 H2O + NADP(+) + 131-oxo-magnesium-protoporphyrin IX 13-monomethyl ester <=> H(+) + dioxygen + NADPH + 131-hydroxy-magnesium-protoporphyrin IX 13-monomethyl ester  (intracellular)

15. magnesium-protoporphyrin-IX 13-monomethyl ester,NADPH:oxygen oxidoreductase (hydroxylating), EC 1.14.13.81
   2 H2O + NADP(+) + divinyl protochlorophyllide a <=> H(+) + dioxygen + NADPH + 131-oxo-magnesium-protoporphyrin IX 13-monomethyl ester  (intracellular)

16. protoporphyrinogen IX:menaquinone oxidoreductase, EC 1.3.5.3
   Protoporphyrin + 3 Menaquinol <=> protoporphyrinogen(2-) + 3 Menaquinone  (intracellular)
   Genes: Deipr_2130

17. Magnesium-protoporphyrin IX chelatase, EC 6.6.1.1
   H2O + ATP + Mg(2+) + Protoporphyrin <=> 3 H(+) + ADP + phosphate + Mg-protoporphyrin  (intracellular)
   Genes: Deipr_0162 or MetaCyc_GCFA_172_MONOMER or MetaCyc_GCFA_1705_MONOMER

18. Chlorophyllide-a:NADP+ 7,8-oxidoreductase, EC 1.3.1.33
   H(+) + NADPH + monovinyl protochlorophyllide a <=> NADP(+) + chlorophyllide a  (intracellular)

19. ATP-dependent ferredoxin:protochlorophyllide-a 7,8-oxidoreductase, EC 1.3.7.7
   reduced ferredoxin + 2 ATP + chlorophyllide a <=> oxidized ferredoxin + 2 ADP + 2 phosphate + monovinyl protochlorophyllide a  (intracellular)

20. chlorophyllide-a:NADP+ oxidoreductase, EC 1.3.1.33, 1.3.1.75
   H(+) + NADPH + divinyl protochlorophyllide a <=> NADP(+) + monovinyl protochlorophyllide a  (intracellular)

21. R05222, EC 2.7.7.62
   H(+) + GTP + adenosylcobinamide phosphate(1-) <=> diphosphate(3-) + adenosylcobinamide-GDP  (intracellular)
   Genes: Deipr_2602 or MetaCyc_GCFA_2659_MONOMER

22. R05223, EC 2.7.8.26
   H(+) + GMP(3-) + adenosylcobalamin <=> adenosylcobinamide-GDP + alpha-ribazole  (intracellular)
   Genes: Deipr_2600 or MetaCyc_GCFA_2657_MONOMER

23. R04594, EC 3.1.3.73
   alpha-ribazole + phosphate <=> alpha-ribazole 5'-phosphate(2-) + H2O  (intracellular)
   Genes: MetaCyc_GCFA_473_MONOMER

24. Nicotinate-nucleotide:dimethylbenzimidazole phospho-D-ribosyltransferase, EC 2.4.2.21
   H(+) + alpha-ribazole 5'-phosphate(2-) + nicotinate <=> 5,6-dimethylbenzimidazole + nicotinate beta-D-ribonucleotide  (intracellular)
   Genes: Deipr_2601 or MetaCyc_GCFA_2658_MONOMER

25. protoheme ferro-lyase (protoporphyrin-forming), EC 4.99.1.1
   2 H(+) + heme b <=> Fe(2+) + Protoporphyrin  (intracellular)
   Genes: Deipr_2131 or MetaCyc_GCFA_2188_MONOMER

26. Hydroxymethylbilane hydro-lyase(cyclizing), EC 4.2.1.75
   H2O + uroporphyrinogen III(8-) <=> preuroporphyrinogen(8-)  (intracellular)
   Genes: Deipr_1430

27. porphobilinogen:(4-[2-carboxyethyl]-3-[carboxymethyl]pyrrol-2-yl)methyltransferase (hydrolysing), EC 2.5.1.61, 4.2.1.24, 4.3.1.8
   H2O + 4 porphobilinogen(1-) <=> 4 NH4(+) + preuroporphyrinogen(8-)  (intracellular)
   Genes: Deipr_0186

28. 5-aminolevulinate hydro-lyase (adding 5-aminolevulinate and cyclizing; porphobilinogen-forming), EC 4.2.1.24
   H(+) + 2 H2O + porphobilinogen(1-) <=> 2 5-aminolevulinate  (intracellular)
   Genes: Deipr_0991 or MetaCyc_GCFA_1019_MONOMER

29. ATP:cob(I)yrinic acid-a,c-diamide Cobeta-adenosyltransferase, EC 2.5.1.17
   H(+) + ATP + Cob(I)yrinate a,c diamide <=> adenosylcob(III)yrinate a,c-diamide + triphosphate(4-)  (intracellular)
   Genes: Deipr_2605

30. R05225, EC 6.3.5.10
   4 H(+) + 4 ADP + adenosylcobyrate + 4 L-glutamate + 4 phosphate <=> adenosylcob(III)yrinate a,c-diamide + 4 H2O + 4 ATP + 4 L-glutamine zwitterion  (intracellular)
   Genes: MetaCyc_GCFA_2032_MONOMER

31. R05224, EC 6.3.5.9
   2 H2O + 2 ATP + 2 L-glutamine zwitterion + hydrogenobyrinate <=> 2 H(+) + 2 ADP + 2 L-glutamate + 2 phosphate + hydrogenobyrinate a,c-diamide  (intracellular)
   Genes: Deipr_2604 or MetaCyc_GCFA_2741_MONOMER or MetaCyc_GCFA_2602_MONOMER or MetaCyc_GCFA_2661_MONOMER or MetaCyc_GCFA_2399_MONOMER or MetaCyc_GCFA_2093_MONOMER or MetaCyc_GCFA_2032_MONOMER

32. cobyrinate:L-glutamine amido-ligase (ADP-forming), EC 6.3.5.11
   2 H(+) + 2 ADP + 2 L-glutamate + 2 phosphate + cob(II)yrinic acid a,c diamide(4-) <=> cob(II)yrinate(6-) + 2 H2O + 2 ATP + 2 L-glutamine zwitterion  (intracellular)
   Genes: Deipr_2604

33. hydrogenobyrinic-acid-a,c-diamide:cobalt cobalt-ligase (ADP-forming), EC 6.6.1.2
   H2O + ATP + Co(2+) + hydrogenobyrinate a,c-diamide <=> 3 H(+) + ADP + phosphate + cob(II)yrinic acid a,c diamide(4-)  (intracellular)

34. ATP:cobinamide Cobeta-adenosyltransferase, EC 2.5.1.17
   H(+) + cob(I)inamide + ATP <=> triphosphate(4-) + adenosylcobinamide  (intracellular)
   Genes: Deipr_2605 or MetaCyc_GCFA_2662_MONOMER or MetaCyc_GCFA_927_MONOMER

35. R05221, EC 2.7.1.156
   H(+) + ADP + adenosylcobinamide phosphate(1-) <=> ATP + adenosylcobinamide  (intracellular)
   Genes: Deipr_2602

36. R06558, EC 2.7.1.156
   H(+) + GTP + adenosylcobinamide <=> H(+) + GDP(2-) + adenosylcobinamide phosphate(1-)  (intracellular)
   Genes: Deipr_2602

37. adenosylcobyric acid:(R)-1-aminopropan-2-yl phosphate ligase, EC 6.3.1.10
   H(+) + ADP + adenosylcobinamide phosphate(1-) + phosphate <=> (R)-1-ammoniopropan-2-yl phosphate(1-) + ATP + adenosylcobyrate  (intracellular)

38. ATP:cob(I)alamin Co-beta-adenosyltransferase, EC 2.5.1.17
   H(+) + ATP + cob(I)alamin <=> triphosphate(4-) + adenosylcobalamin  (intracellular)
   Genes: MetaCyc_GCFA_2662_MONOMER or MetaCyc_GCFA_927_MONOMER

39. Precorrin 8X 11,12-methylmutase, EC 5.4.1.2
   H(+) + precorrin-8X(7-) <=> hydrogenobyrinate  (intracellular)

Genes: Deipr_0035, MetaCyc_GCFA_37_MONOMER, Deipr_1771, MetaCyc_GCFA_1816_MONOMER, Deipr_2131, MetaCyc_GCFA_2188_MONOMER, Deipr_0162, MetaCyc_GCFA_172_MONOMER, MetaCyc_GCFA_1705_MONOMER, Deipr_2130, MetaCyc_GCFA_2187_MONOMER, Deipr_2132, MetaCyc_GCFA_2189_MONOMER, Deipr_1430, Deipr_0186, Deipr_0991, MetaCyc_GCFA_1019_MONOMER, Deipr_0794, MetaCyc_GCFA_822_MONOMER, Deipr_1429, MetaCyc_GCFA_1462_MONOMER, Deipr_0825, Deipr_1009, MetaCyc_GCFA_1037_MONOMER, Deipr_2604, MetaCyc_GCFA_2741_MONOMER, MetaCyc_GCFA_2602_MONOMER, MetaCyc_GCFA_2661_MONOMER, MetaCyc_GCFA_2399_MONOMER, MetaCyc_GCFA_2093_MONOMER, MetaCyc_GCFA_2032_MONOMER, Deipr_2605, MetaCyc_GCFA_2662_MONOMER, MetaCyc_GCFA_927_MONOMER, Deipr_2602, MetaCyc_GCFA_2659_MONOMER, Deipr_2600, MetaCyc_GCFA_2657_MONOMER, Deipr_2601, MetaCyc_GCFA_2658_MONOMER, Deipr_1772, MetaCyc_GCFA_473_MONOMER

Subsystem: Porphyrin and chlorophyll metabolism